One subsystem of AGORA2 Escherichia coli 2729250, a genome-scale metabolic model of Escherichia coli 2729250, version 2.01: 15 reactions and 22 genes.

1. 4-amino-5-hydroxymethyl-2-methylpyrimidine synthetase
   5-amino-1-(5-phospho-D-ribosyl)imidazole + H2O => 4-Amino-5-hydroxymethyl-2-methylpyrimidine + glycolaldehyde + 0.5 O2 + phosphate  (cytosol)
   Genes: EC2729250_RS22235

2. hydroxymethylpyrimidine kinase (ATP), EC 2.7.1.49
   4-Amino-5-hydroxymethyl-2-methylpyrimidine + ATP => 4-Amino-2-methyl-5-phosphomethylpyrimidine + ADP + H+  (cytosol)
   Genes: EC2729250_RS11760

3. phosphomethylpyrimidine kinase, EC 2.7.4.7
   4-Amino-2-methyl-5-phosphomethylpyrimidine + ATP => 2-Methyl-4-amino-5-hydroxymethylpyrimidine diphosphate + ADP  (cytosol)
   Genes: 1116004.3.2330_18.peg

4. thiamine-phosphate diphosphorylase, EC 2.5.1.3
   2-Methyl-4-amino-5-hydroxymethylpyrimidine diphosphate + 4-Methyl-5-(2-phosphoethyl)-thiazole + H+ => Diphosphate + Thiamin monophosphate  (cytosol)
   Genes: EC2729250_RS22230

5. Thiamin Phosphatase, EC 3.1.3.1, 3.1.3.100, 3.1.3.2
   H2O + Thiamin monophosphate => phosphate + Thiamin  (cytosol)

6. thiamine kinase, EC 2.7.1.89
   ATP + Thiamin => ADP + H+ + Thiamin monophosphate  (cytosol)
   Genes: WP_001116551.1 or EC2729250_RS06045

7. thiamine-phosphate kinase, EC 2.7.4.16
   ATP + Thiamin monophosphate => ADP + Thiamine diphosphate  (cytosol)
   Genes: EC2729250_RS02045 or WP_000742107.1

8. Thiamine-phosphate diphosphorylase
   2-Methyl-4-amino-5-hydroxymethylpyrimidine diphosphate + 4-Methyl-5-[2-(phosphonooxy)ethyl]-1,3-thiazole-2-carboxylate + 2 H+ <=> CO2 + Diphosphate + Thiamin monophosphate  (cytosol)
   Genes: 1116004.3.4390_5.peg

9. thiaminase, EC 3.5.99.2
   H2O + Thiamin => 4-Amino-5-hydroxymethyl-2-methylpyrimidine + 4-Methyl-5-(2-hydroxyethyl)-thiazole + H+  (cytosol)
   Genes: EC2729250_RS03255 or WP_001237073.1 or WP_000766878.1

10. hydroxyethylthiazole kinase, EC 2.7.1.50
   4-Methyl-5-(2-hydroxyethyl)-thiazole + ATP => 4-Methyl-5-(2-phosphoethyl)-thiazole + ADP + H+  (cytosol)
   Genes: EC2729250_RS11765 or WP_001195602.1

11. 4-amino-2-methyl-5-phosphomethylpyrimidine synthetase
   5-amino-1-(5-phospho-D-ribosyl)imidazole + H2O + NAD+ => 4-Amino-2-methyl-5-phosphomethylpyrimidine + 2 Formate + 3 H+ + NADH  (cytosol)

12. 4-amino-2-methyl-5-phosphomethylpyrimidine synthetase
   5-amino-1-(5-phospho-D-ribosyl)imidazole + S-Adenosyl-L-methionine => 4-Amino-2-methyl-5-phosphomethylpyrimidine + carbon monoxide + 5-Deoxyadenosine + Formate + 2 H+ + L-methionine  (cytosol)
   Genes: 1116004.3.4391_16.peg

13. tRNA uracil 4-sulfurtransferase
   Adenylyl-[ThiS protein] + S-sulfanylcysteine-[IscS protein] + NADPH <=> AMP + HS-[IscS protein] + NADP+ + Thiocarboxy-[ThiS protein]  (cytosol)
   Genes: 1116004.3.417_21.peg

14. Thiazole synthase
   1-deoxy-D-xylulose 5-phosphate + Iminoglycine + Thiocarboxy-[ThiS protein] <=> 2-[(2R,5Z)-2-Carboxy-4-methylthiazol-5(2H)-ylidene]ethyl phosphate + 2 H2O + H+ + [ThiS protein]  (cytosol)
   Genes: 1116004.3.4387.peg

15. thiazole phosphate synthesis
   ATP + L-cysteine + 1-deoxy-D-xylulose 5-phosphate + L-tyrosine => 4-Hydroxy-benzyl alcohol + 4-Methyl-5-(2-phosphoethyl)-thiazole + L-alanine + AMP + CO2 + H2O + H+ + Diphosphate  (cytosol)
   Genes: (EC2729250_RS22220 or WP_001166230.1) and WP_000144602.1 and unknown gene and EC2729250_RS22225 and EC2729250_RS22215 and unknown gene

Subsystem: Thiamine metabolism